One subsystem of iGC535_HCO3High (cristalzucsd/Nitrosomonaseuropaea), a genome-scale metabolic model of an organism or community that the file does not name: 9 reactions and 14 genes.
The model file names no subsystems; reactions are grouped by the subsystem or pathway that their identifiers have in BiGG, VMH, KEGG or MetaCyc, so a group may be only a fragment of its pathway.

- ATP + GTP + H2O + Sulfate -> Adenosine 5'-phosphosulfate + GDP + Phosphate + Diphosphate in the cytosol. Sulfate adenyltransferase (EC 2.7.7.4), encoded by ALW85_RS04480 and ALW85_RS04485.
- Acetyl-CoA + L-Serine <-> O-Acetyl-L-serine + CoA in the cytosol. Serine O-acetyltransferase (EC 2.3.1.30), encoded by ALW85_RS03030 or ALW85_RS08825.
- O-Acetyl-L-serine + Hydrogen sulfide -> Acetate + L-Cysteine + H+ in the cytosol. Cysteine synthase (EC 2.5.1.47, 2.5.1.65), encoded by ALW85_RS07550.
- L-Cysteine + H2O -> Hydrogen sulfide + Ammonium + Pyruvate in the cytosol. Cysteine Desulfhydrase (EC 4.4.1.1, 4.4.1.28, 4.4.1.8), encoded by ALW85_RS12505.
- Cys Gly + H2O -> L-Cysteine + Glycine in the cytosol. Alanyl aminopeptidase (cys-gly) (EC 3.4.11.1, 3.4.11.2, 3.4.11.23), encoded by ALW85_RS03285 or ALW85_RS02330.
- 3-Sulfino-L-alanine + 2 H+ -> L-Alanine + Sulfur dioxide in the cytosol. L-cysteine sulfinic acid desulfurase (EC 4.1.1.12, 4.4.1.1), encoded by ALW85_RS07570.
- 3'-Phosphoadenylyl sulfate + Reduced thioredoxin -> 2 H+ + Adenosine 3',5'-bisphosphate + Sulfite + Oxidized thioredoxin in the cytosol. Phosphoadenylyl-sulfate reductase (thioredoxin) (EC 1.8.4.8), encoded by ALW85_RS04475 and ALW85_RS05390.
- 5 H+ + 3 NADPH + Sulfite -> 3 H2O + Hydrogen sulfide + 3 NADP+ in the cytosol. Sulfite reductase (NADPH2) (EC 1.8.1.2), encoded by ALW85_RS04460 and ALW85_RS04465.
- Glutaredoxin (reduced) + 3'-Phosphoadenylyl sulfate -> Glutaredoxin (oxidized) + 2 H+ + Adenosine 3',5'-bisphosphate + Sulfite in the cytosol. Phosphoadenylyl-sulfate reductase (glutaredoxin) (EC 1.8.4.8), encoded by ALW85_RS04475 and ALW85_RS11555.

Genes: ALW85_RS12505, ALW85_RS07550, ALW85_RS04480, ALW85_RS04485, ALW85_RS03030, ALW85_RS08825, ALW85_RS03285, ALW85_RS02330, ALW85_RS07570, ALW85_RS04475, ALW85_RS05390, ALW85_RS11555, ALW85_RS04460, ALW85_RS04465

Subsystem: Cysteine Metabolism